One subsystem of ec042 (PaulineGHG/aucomana), a genome-scale metabolic model of an organism or community that the file does not name: 6 reactions and 6 genes.

1. isochorismate synthase
   chorismate <=> isochorismate  (cytosol)
   Genes: (EC042_2509) or (EC042_0631)

2. 2-succinyl-5-enolpyruvyl-6-hydroxy-3-cyclohexene-1-carboxylate
   H+ + isochorismate + 2-oxoglutarate => 2-succinyl-5-enolpyruvoyl-6-hydroxy-3-cyclohexene-1-carboxylate + CO2  (cytosol)
   Genes: EC042_2508

3. 2-succinyl-6-hydroxy-2,4-cyclohexadiene-1-carboxylate synthase
   2-succinyl-5-enolpyruvoyl-6-hydroxy-3-cyclohexene-1-carboxylate => (1R,6R)-6-hydroxy-2-succinylcyclohexa-2,4-diene-1-carboxylate + pyruvate  (cytosol)
   Genes: EC042_2508

4. O-succinylbenzoate-CoA synthase
   (1R,6R)-6-hydroxy-2-succinylcyclohexa-2,4-diene-1-carboxylate => 2-succinylbenzoate + H2O  (cytosol)
   Genes: predicted_CP000802_1_2396_vs_FN554766.1;predicted_ECIAI1_2339_vs_FN554766.1

5. 2-succinylbenzoate--CoA ligase
   2-succinylbenzoate + CoA + ATP => 4-(2'-carboxyphenyl)-4-oxobutyryl-CoA + AMP + diphosphate  (cytosol)
   Genes: EC042_2504

6. naphthoate synthase
   H+ + 4-(2'-carboxyphenyl)-4-oxobutyryl-CoA => 1,4-dihydroxy-2-naphthoyl-CoA + H2O  (cytosol)
   Genes: EC042_2506

Genes: EC042_2508, EC042_2509, EC042_0631, EC042_2506, EC042_2504, predicted_CP000802_1_2396_vs_FN554766.1;predicted_ECIAI1_2339_vs_FN554766.1

Subsystem: 2-carboxy-1,4-naphthoquinol biosynthesis